Aromatic Compounds Degradation, B Ketoadipate pathway in an organism or community that the file does not name
Subsystem of 1056 (emmaatlls/git_repository_emma), a genome-scale metabolic model of an organism or community that the file does not name. It holds 17 reactions and 16 genes.
The model file names no subsystems; reactions are grouped by the subsystem or pathway that their identifiers have in BiGG, VMH, KEGG or MetaCyc, so a group may be only a fragment of its pathway.

- 4-Hydroxybenzoate + H+ + NADPH + O2 → 3,4-Dihydroxybenzoate + H2O + NADP+ in the cytosol. 4 hydroxybenzoate NADPHoxygen oxidoreductase  3 hydroxylating (EC 1.14.13.2, 1.14.13.33), encoded by LGNGDG_04206. Rhea 19477, 19478; KEGG R01298; MetaNetX MNXR95009.
- 3,4-Dihydroxybenzoate + O2 → Cis,cis-Butadiene-1,2,4-tricarboxylate + 2 H+ in the cytosol. Protocatechuate 3 4 dioxygenase (EC 1.13.11.3), encoded by LGNGDG_02599 and LGNGDG_02600. Rhea 10084, 10085; KEGG R01631; MetaNetX MNXR102399.
- Cis,cis-Butadiene-1,2,4-tricarboxylate + H+ → 4-Carboxymuconolactone in the cytosol. 3 carboxy cis cis muconate cycloisomerase (EC 5.5.1.2), encoded by LGNGDG_02623. Rhea 23656, 23657; KEGG R03307; MetaNetX MNXR101765.
- 4-Carboxymuconolactone + H+ → 5-Oxo-4,5-dihydrofuran-2-acetate + CO2 in the cytosol. 4-CARBOXYMUCONOLACTONE-DECARBOXYLASE-RXN (EC 4.1.1.44), encoded by LGNGDG_00182. KEGG R03470; MetaNetX MNXR94999.
- Mucolactone ⇌ 5-Oxo-4,5-dihydrofuran-2-acetate in the cytosol. Mucolactone isomerase (EC 5.3.3.4), encoded by LGNGDG_00336. Rhea 31123, 31124; KEGG R04260; MetaNetX MNXR101766.
- 5-Oxo-4,5-dihydrofuran-2-acetate + H2O → 3-Oxoadipate + H+ in the cytosol. 3-oxoadipate enol-lactone hydrolase (EC 3.1.1.24), encoded by LGNGDG_00180. Rhea 10184, 10185; KEGG R02991; MetaNetX MNXR102247.
- 3-Oxoadipate + Succinyl-CoA → 3-Oxoadipyl-CoA + Succinate in the cytosol. 3-oxoadipate CoA-transferase (EC 2.8.3.6), encoded by LGNGDG_02658 and LGNGDG_02659. Rhea 12048, 12049; KEGG R02990; MetaNetX MNXR94940.
- 3,4-Dihydroxy-trans-cinnamate + ATP + CoA → AMP + Caffeoyl-CoA + Diphosphate in the cytosol. Feruloyl coenzyme A synthetase  AMP forming (EC 6.2.1.12), encoded by LGNGDG_02678. Rhea 36299, 36300; KEGG R01943; MetaNetX MNXR96446.
- Caffeoyl-CoA + H2O → 3,4-dihydroxybenzaldehyde + Acetyl-CoA in the cytosol. Enoyl CoA hydratasealdolase, no gene assigned. Rhea 36307, 36308; MetaNetX MNXR96441.
- 3,4-dihydroxybenzaldehyde + H2O + NAD+ → 3,4-Dihydroxybenzoate + 2 H+ + NADH in the cytosol. Vanillin NAD oxidoreductase  34dhbald, encoded by LGNGDG_01935. Rhea 36311, 36312; MetaNetX MNXR105210.
- Catechol + O2 → Cis,cis-Muconate + 2 H+ in the cytosol. Catechol 1,2-dioxygenase; (EC 1.13.11.1), encoded by LGNGDG_01239 or LGNGDG_02648. Rhea 23852, 23853; KEGG R00817; MetaNetX MNXR96458.
- Cis,cis-Muconate + H+ ⇌ Mucolactone in the cytosol. Muconate cycloisomerase (EC 5.5.1.1), no gene assigned. Rhea 10640, 10641; KEGG R03959; MetaNetX MNXR101764.
- 3-Dehydroshikimate → 3,4-Dihydroxybenzoate + H2O in the cytosol. Dehydroshikimate dehydratase (EC 4.2.1.118), encoded by LGNGDG_04407. Rhea 24848, 24849; KEGG R01627; MetaNetX MNXR97453.
- ATP + CoA + Ferulate → AMP + Feruloyl-CoA + Diphosphate in the cytosol. Feruloyl coenzyme A synthetase  AMP forming (EC 6.2.1.12, 6.2.1.34), encoded by LGNGDG_02678. Rhea 36251, 36252; KEGG R02194; MetaNetX MNXR99582.
- Feruloyl-CoA + H2O → Acetyl-CoA + Vanillin in the cytosol. Enoyl coa hydratasealdolase (EC 4.1.2.41), no gene assigned. MetaNetX MNXR99474.
- H2O + NAD+ + Vanillin → 2 H+ + NADH + Vanillate in the cytosol. VanillinNAD oxidoreductase (EC 1.2.1.67), encoded by LGNGDG_01935. Rhea 13309, 13310; KEGG R05699; MetaNetX MNXR105208.
- H+ + NADH + O2 + Vanillate → 3,4-Dihydroxybenzoate + Formaldehyde + H2O + NAD+ in the cytosol. Vanillateoxygen oxidoreductase  demethylating (EC 1.14.13.82), encoded by LGNGDG_00544 and LGNGDG_05061. Rhea 13021, 13022; KEGG R05274; MetaNetX MNXR105212.